Chloroalkane and chloroalkene degradation in Bacteroides thetaiotaomicron
Subsystem of 818.1357 (emmamglass/ProbioticsAndWomensHealth), a genome-scale metabolic model of Bacteroides thetaiotaomicron. It holds 3 reactions and 4 genes.
The model file names no subsystems; reactions are grouped by the subsystem or pathway that their identifiers have in BiGG, VMH, KEGG or MetaCyc, so a group may be only a fragment of its pathway.
Identifiers like bfr:BF1290 are KEGG genes, often of other species, which seem to stand in for this genome's matching genes.

1. cis-3-Chloro-2-propene-1-ol:NAD+ oxidoreductase, EC 1.1.1.1
   cis-3-Chloro-2-propene-1-ol + NAD <-> cis-3-Chloroallyl aldehyde + NADH + H+  (cytosol)
   Genes: bfr:BF1290

2. Reduced Ferredoxin:Acetylene Oxidoreductase (Atp-Hydrolysing), EC 1.18.6.1
   Ethyne + H2O + ATP + H+ + Reducedferredoxin <-> Ethylene + ADP + Phosphate + Oxidizedferredoxin  (cytosol)
   Genes: geo:Geob_2455 or cki:Calkr_1798

3. Formaldehyde dehydrogenase, EC 1.2.1.46
   H2O + NAD + Formaldehyde <-> NADH + Formate + 2 H+  (cytosol)
   Genes: malk:MalAC0309_0109

Genes: bfr:BF1290, geo:Geob_2455, cki:Calkr_1798, malk:MalAC0309_0109